Pathway: Ether lipid metabolism - Escherichia coli KO11FL
KEGG pathway ekf00565
Organism: Escherichia coli KO11FL (Prokaryotes > Bacteria > Enterobacteria > Escherichia)
The steps and any description are KEGG's general ones. This genome's genes are matched to them by orthology.
Class: Metabolism > Lipid metabolism

Reactions
* O-1-Alk-1-enyl-2-acyl-sn-glycero-3-phosphoethanolamine => 1-(1-Alkenyl)-sn-glycero-3-phosphoethanolamine. O-1-Alk-1-enyl-2-acyl-sn-glycero-3-phosphoethanolamine + H2O <=> 1-(1-Alkenyl)-sn-glycero-3-phosphoethanolamine + Carboxylate (R07379, EC 3.1.1.4). Catalysed by phospholipase A1/A2: pldA (KO11_04120).
* 1-Radyl-2-acyl-sn-glycero-3-phosphocholine => 1-Organyl-2-lyso-sn-glycero-3-phosphocholine. 1-Radyl-2-acyl-sn-glycero-3-phosphocholine + H2O <=> 1-Organyl-2-lyso-sn-glycero-3-phosphocholine + Carboxylate (R07387, EC 3.1.1.4). Catalysed by phospholipase A1/A2: pldA.
